Mycolic acid biosynthesis - Pantoea sp. PSNIH1
KEGG pathway pant00074
Organism: Pantoea sp. PSNIH1 (Prokaryotes > Bacteria > Enterobacteria > Pantoea)
The steps and any description are KEGG's general ones. This genome's genes are matched to them by orthology.
Class: Metabolism > Lipid metabolism

[Reactions]
- Malonyl-CoA + Acyl-carrier protein => Malonyl-[acyl-carrier protein]. Malonyl-CoA + Acyl-carrier protein <=> CoA + Malonyl-[acyl-carrier protein] (R01626, EC 2.3.1.39). Catalysed by [acyl-carrier-protein] S-malonyltransferase: PSNIH1_11905.
- Apo-[acyl-carrier protein] => Acyl-carrier protein. CoA + Apo-[acyl-carrier protein] <=> Adenosine 3',5'-bisphosphate + Acyl-carrier protein (R01625, EC 2.7.8.7). Catalysed by holo-[acyl-carrier protein] synthase: acpS (PSNIH1_01495).

[Other genes on the map]
- PSNIH1_11915: acyl carrier protein [K02078]
